KBase model GCF_000023885.1: Methane metabolism
Organism: Slackia heliotrinireducens DSM 20476
3 reactions and 5 genes.
The model file names no subsystems; reactions are grouped by the subsystem or pathway that their identifiers have in BiGG, VMH, KEGG or MetaCyc, so a group may be only a fragment of its pathway.

1. D-Fructose-1,6-bisphosphate 1-phosphohydrolase, EC 3.1.3.11
   H2O + D-fructose-1,6-bisphosphate <=> Phosphate + D-fructose-6-phosphate  (cytosol)
   Genes: SHEL_RS08475

2. D-fructose-1,6-bisphosphate D-glyceraldehyde-3-phosphate-lyase (glycerone-phosphate-forming), EC 4.1.2.13
   D-fructose-1,6-bisphosphate <=> Glycerone-phosphate + Glyceraldehyde3-phosphate  (cytosol)
   Genes: SHEL_RS09700

3. Coenzyme B:coenzyme M:methanophenazine oxidoreductase, EC 1.8.98.1
   H+ + CoM-S-S-CoB + Dihydromethanophenazine => CoM + HTP + Methanophenazine  (cytosol)
   Genes: SHEL_RS08695 or SHEL_RS08690 or SHEL_RS08700

Genes: SHEL_RS08475, SHEL_RS09700, SHEL_RS08695, SHEL_RS08690, SHEL_RS08700